Methane metabolism - Candidatus Liberibacter asiaticus gxpsy
KEGG pathway laa00680
Organism: Candidatus Liberibacter asiaticus gxpsy (Prokaryotes > Bacteria > Alphaproteobacteria > Liberibacter)
Derived from the reference map by orthology, which does not show that the pathway is active here.
Class: Metabolism > Energy metabolism

Methane is metabolized principally by methanotrophs and methanogens in the global carbon cycle. Methanotrophs consume methane as the only source of carbon, while methanogens produce methane as a metabolic byproduct. Methylotrophs, which are microorganisms that can obtain energy for growth by oxidizing one-carbon compounds, such as methanol and methane, are situated between methanotrophs and methanogens. Methanogens can obtain energy for growth by converting a limited number of substrates to methane under anaerobic conditions. Three types of methanogenic pathways are known: CO2 to methane, methanol to methane, and acetate to methane. Methanogens use 2-mercaptoethanesulfonate (CoM; coenzyme M) as the terminal methyl carrier in methanogenesis and have four enzymes for CoM biosynthesis. Coenzyme B-Coenzyme M heterodisulfide reductase (Hdr), requiring for the final reaction steps of methanogenic pathway, is divided into two types: cytoplasmic HdrABC in most methanogens and membrane-bound HdrED in Methanosarcina species. In methanotrophs and methyltrophs methane is oxidized to form formaldehyde, which is at the diverging point for further oxidation to CO2 for energy source and assimilation for biosynthesis. There are three pathways that convert formaldehyde to C2 or C3 compounds: serine pathway, ribulose monophosphate pathway, and xylulose monophosphate pathway. The first two pathways are found in prokaryotes and the third is found in yeast. As a special case of methylotrophs, various amines can be used as carbon sources in trimethylamine metabolism.

Serine biosynthesis, glycerate-3P => serine (module M00020, partly present)
Step 1: 3-Phospho-D-glycerate => 3-Phosphonooxypyruvate. Reaction R01513. No gene is listed for this step.
Step 2: 3-Phosphonooxypyruvate => O-Phospho-L-serine. O-Phospho-L-serine + 2-Oxoglutarate <=> 3-Phosphonooxypyruvate + L-Glutamate (R04173, EC 2.6.1.52). Catalysed by phosphoserine aminotransferase: WSI_00095.
Step 3: O-Phospho-L-serine => L-Serine. O-Phospho-L-serine + H2O <=> L-Serine + Orthophosphate (R00582, EC 3.1.3.3). Catalysed by phosphoserine phosphatase: WSI_04130.

Further reactions
* Glycine => L-Serine. 5,10-Methylenetetrahydrofolate + Glycine + H2O <=> Tetrahydrofolate + L-Serine (R00945, EC 2.1.2.1). Catalysed by glycine hydroxymethyltransferase: WSI_01085.
* 2-Phospho-D-glycerate <=> Phosphoenolpyruvate. 2-Phospho-D-glycerate <=> Phosphoenolpyruvate + H2O (R00658, EC 4.2.1.11). Catalysed by enolase 1/2/3: WSI_02615.
* Oxaloacetate => (S)-Malate. (S)-Malate + NAD+ <=> Oxaloacetate + NADH + H+ (R00342, EC 1.1.1.37). Catalysed by malate dehydrogenase: WSI_04580.
* (2R)-3-Sulfolactate => 3-Sulfopyruvate. (2R)-3-Sulfolactate + NAD+ <=> 3-Sulfopyruvate + NADH + H+ (R07136, EC 1.1.1.37). Catalysed by malate dehydrogenase: WSI_04580.
* Glycerone phosphate <=> D-Fructose 1,6-bisphosphate. D-Fructose 1,6-bisphosphate <=> Glycerone phosphate + D-Glyceraldehyde 3-phosphate (R01068, EC 4.1.2.13). Catalysed by fructose-bisphosphate aldolase, class I: WSI_02700.
* L-Serine => 5,10-Methylenetetrahydromethanopterin. L-Serine + 5,6,7,8-Tetrahydromethanopterin <=> 5,10-Methylenetetrahydromethanopterin + Glycine + H2O (R09099, EC 2.1.2.1). Catalysed by glycine hydroxymethyltransferase: WSI_01085.
* 2-Phospho-D-glycerate <=> 3-Phospho-D-glycerate (R01518, EC 5.4.2.11). Catalysed by 2,3-bisphosphoglycerate-dependent phosphoglycerate mutase: WSI_00730.

Compounds on the reference map, across all species
CO2; Pyruvate; Acetyl-CoA; Acetate; Oxaloacetate; Glycine; Glyoxylate; Formate; L-Serine; Formaldehyde; Phosphoenolpyruvate; L-Tyrosine; D-Fructose 6-phosphate; Tetrahydrofolate; Glycerone phosphate; D-Glyceraldehyde 3-phosphate; Methanol; 5,10-Methylenetetrahydrofolate; (S)-Malate; Hydroxypyruvate; Glycerone; 3-Phospho-D-glycerate; D-Ribulose 5-phosphate; Methylamine; Acetyl phosphate; D-Xylulose 5-phosphate; CO; D-Glycerate; 2-Oxoadipate; D-Fructose 1,6-bisphosphate; Tyramine; Dimethylamine; Trimethylamine; Sulfoacetaldehyde; 2-Phospho-D-glycerate; Methanofuran; Coenzyme F420; Formylmethanofuran; O-Phospho-L-serine; S-Formylglutathione; N-Methyl-L-glutamate; Reduced coenzyme F420; Trimethylamine N-oxide; 5,6,7,8-Tetrahydromethanopterin; 5-Formyl-5,6,7,8-tetrahydromethanopterin; Methane; 3-Phosphonooxypyruvate; Coenzyme M; 2-(Methylthio)ethanesulfonate; 5,10-Methenyltetrahydromethanopterin; L-Malyl-CoA; 5,10-Methylenetetrahydromethanopterin; 5-Methyl-5,6,7,8-tetrahydromethanopterin; Coenzyme B; 5-Amino-6-(1-D-ribitylamino)uracil; Coenzyme M 7-mercaptoheptanoylthreonine-phosphate heterodisulfide; 3-Sulfopyruvate; D-arabino-Hex-3-ulose 6-phosphate; (2R)-O-Phospho-3-sulfolactate; (2R)-3-Sulfolactate; S-(Hydroxymethyl)glutathione; (R)-(Homo)2-citrate; 2-Oxopimelate; 2-Oxosuberate; 7-Oxoheptanoic acid; 7-Mercaptoheptanoic acid; 7-Mercaptoheptanoylthreonine; (-)-threo-Iso(homo)2-citrate; (R)-(Homo)3-citrate; (-)-threo-Iso(homo)3-citrate; 5-Methyl-H4SPT; Tetrahydrosarcinapterin; Coenzyme F420-3; Coenzyme F420-1; Coenzyme F420-0; 7,8-Didemethyl-8-hydroxy-5-deazariboflavin; (2S)-Lactyl-2-diphospho-5'-guanosine; (2S)-2-Phospholactate; cis-(Homo)2-aconitate; cis-(Homo)3-aconitate; gamma-Glutamyltyramine; (5-Formylfuran-3-yl)methyl phosphate; [5-(Aminomethyl)furan-3-yl]methyl phosphate; [5-(Aminomethyl)furan-3-yl]methyl diphosphate; (4-{4-[2-(gamma-L-Glutamylamino)ethyl]phenoxymethyl}furan-2-yl)methanamine; 5-Amino-5-(4-hydroxybenzyl)-6-(D-ribitylimino)-5,6-dihydrouracil; Dehydro coenzyme F420-0; Enolpyruvoyl-2-diphospho-5'-guanosine

Related pathways
* Glycolysis / Gluconeogenesis; Pentose phosphate pathway; Glycine, serine and threonine metabolism; Lysine biosynthesis; Glyoxylate and dicarboxylate metabolism; Other carbon fixation pathways; Riboflavin metabolism; Folate biosynthesis; Nitrogen metabolism
